Succinivibrio_dextrinosolvens (ChildrenGutMicrobialGEMs): Valine, leucine and isoleucine biosynthesis
Organism: Succinivibrio dextrinosolvens
9 reactions.

reaction | equation | compartment | EC | gene rule | PMID
3-Carboxy-3-hydroxy-4-methylpentanoate 3-methyl-2-oxobutanoate-lyase | Acetyl-CoA + H2O + 3-Methyl-2-oxobutanoate -> H+ + CoA + 2-Isopropylmalate | cytosol | 2.3.3.13 | - | -
2-Isopropylmalate hydro-lyase | 2-Isopropylmalate <-> H2O + 2-Isopropylmaleate | cytosol | 4.2.1.33 | - | -
3-Isopropylmalate hydro-lyase | 3-Isopropylmalate <-> H2O + 2-Isopropylmaleate | cytosol | 4.2.1.33 | - | -
2 3 Dihydroxy 3 methylpentanoate hydro lyase | 2,3-Dihydroxy-3-methylvalerate -> H2O + 3MOP | cytosol | 4.2.1.9 | - | -
3-Isopropylmalate:NAD+ oxidoreductase | NAD + 3-Isopropylmalate <-> H+ + NADH + 2-isopropyl-3-oxosuccinate | cytosol | 1.1.1.85 | - | -
2-Oxo-4-methyl-3-carboxypentanoate decarboxylation | H+ + 2-isopropyl-3-oxosuccinate -> CO2 + 4MOP | cytosol | - | unknown gene | -
2 3 Dihydroxy 3 methylpentanoate NADP oxidoreductase | NADP + 2,3-Dihydroxy-3-methylvalerate <-> H+ + NADPH + (R)-3-Hydroxy-3-methyl-2-oxopentanoate | cytosol | 1.1.1.86 | - | -
(S)-2-Aceto-2-hydroxybutanoate:NADP+ oxidoreductase (isomerizing) | 2-Aceto-2-hydroxybutanoate <-> (R)-3-Hydroxy-3-methyl-2-oxopentanoate | cytosol | 1.1.1.86 | - | -
2 3 Dihydroxy 3 methylbutanoate NADP oxidoreductase | NADP + 2,3-Dihydroxy-isovalerate <-> H+ + NADPH + 2-Oxo-3-hydroxyisovalerate | cytosol | 1.1.1.86 | - | -